Benzoate degradation - Curtobacterium flaccumfaciens AGQB46
KEGG pathway cpoi00362
Organism: Curtobacterium flaccumfaciens AGQB46 (Prokaryotes > Bacteria > Actinomycetota > Curtobacterium)
Derived from the reference map by orthology, which does not show that the pathway is active here.
Only part of this genome's gene assignments is listed here.
Class: Metabolism > Xenobiotics biodegradation and metabolism

Reactions
Cyclohexane-1-carboxylate => Cyclohexane-1-carbonyl-CoA. Cyclohexane-1-carboxylate + CoA + ATP <=> Cyclohexane-1-carbonyl-CoA + AMP + Diphosphate (R05620, EC 6.2.1.-). Catalysed by cyclohexanecarboxylate-CoA ligase: aroA (OE229_13290).
2-Carboxy-2,5-dihydro-5-oxofuran-2-acetate <=> 2-Oxo-2,3-dihydrofuran-5-acetate. 2-Carboxy-2,5-dihydro-5-oxofuran-2-acetate <=> 2-Oxo-2,3-dihydrofuran-5-acetate + CO2 (R03470, EC 4.1.1.44). Catalysed by 4-carboxymuconolactone decarboxylase: OE229_02330.
